A KEGG organism pathway
Organism: Prochlorococcus marinus subsp. pastoris CCMP1986 (Prokaryotes > Bacteria > Cyanobacteriota > Prochlorococcus)
Projected from a reference pathway through KEGG orthologs, so not all of it need apply to this organism.

Reaction sequence 1
(1) CO2 + D-Ribulose 1,5-bisphosphate => 3-Phospho-D-glycerate. D-Ribulose 1,5-bisphosphate + CO2 + H2O <=> 2 3-Phospho-D-glycerate (R00024, EC 4.1.1.39). Catalysed by ribulose-bisphosphate carboxylase large chain: rbcL (PMM0550); ribulose-bisphosphate carboxylase small chain: rbcS (PMM0551).
(2) 3-Phospho-D-glycerate <=> 3-Phospho-D-glyceroyl phosphate. ATP + 3-Phospho-D-glycerate <=> ADP + 3-Phospho-D-glyceroyl phosphate (R01512, EC 2.7.2.3). Catalysed by phosphoglycerate kinase: pgk (PMM0195).
(3) 3-Phospho-D-glyceroyl phosphate <=> D-Glyceraldehyde 3-phosphate. D-Glyceraldehyde 3-phosphate + Orthophosphate + NAD+ <=> 3-Phospho-D-glyceroyl phosphate + NADH + H+ (R01061, EC 1.2.1.59). Catalysed by glyceraldehyde-3-phosphate dehydrogenase (NAD(P)+) (phosphorylating): gap2 (PMM0023). Alternatively: D-Glyceraldehyde 3-phosphate + Orthophosphate + NADP+ <=> 3-Phospho-D-glyceroyl phosphate + NADPH + H+ (R01063, EC 1.2.1.59). Catalysed by glyceraldehyde-3-phosphate dehydrogenase (NAD(P)+) (phosphorylating): gap2.
(4) D-Glyceraldehyde 3-phosphate <=> Glycerone phosphate (R01015, EC 5.3.1.1). Catalysed by triosephosphate isomerase (TIM): tpi (PMM0829).
(5) D-Glyceraldehyde 3-phosphate + Glycerone phosphate <=> D-Fructose 1,6-bisphosphate. D-Fructose 1,6-bisphosphate <=> Glycerone phosphate + D-Glyceraldehyde 3-phosphate (R01068, EC 4.1.2.13). Catalysed by fructose-bisphosphate aldolase, class II: cbbA (PMM0781).
(6) D-Fructose 1,6-bisphosphate => D-Fructose 6-phosphate. D-Fructose 1,6-bisphosphate + H2O <=> D-Fructose 6-phosphate + Orthophosphate (R00762, EC 3.1.3.11). Catalysed by fructose-1,6-bisphosphatase II / sedoheptulose-1,7-bisphosphatase: glpX (PMM0767).
(7) D-Fructose 6-phosphate + D-Glyceraldehyde 3-phosphate <=> D-Erythrose 4-phosphate + D-Xylulose 5-phosphate (R01067, EC 2.2.1.1). Catalysed by transketolase: PMM1235, PMM1236, tktA (PMM1610).
(8) D-Erythrose 4-phosphate + Glycerone phosphate => Sedoheptulose 1,7-bisphosphate. Sedoheptulose 1,7-bisphosphate <=> Glycerone phosphate + D-Erythrose 4-phosphate (R01829, EC 4.1.2.13). Catalysed by fructose-bisphosphate aldolase, class II: cbbA.
(9) From the product of step 7: D-Erythrose 4-phosphate + D-Fructose 6-phosphate <=> Sedoheptulose 7-phosphate + D-Glyceraldehyde 3-phosphate. Sedoheptulose 7-phosphate + D-Glyceraldehyde 3-phosphate <=> D-Erythrose 4-phosphate + D-Fructose 6-phosphate (R08575, EC 2.2.1.2). Catalysed by transaldolase: tal (PMM0519).
(10) From the product of step 8: Sedoheptulose 1,7-bisphosphate => Sedoheptulose 7-phosphate. Sedoheptulose 1,7-bisphosphate + H2O <=> Sedoheptulose 7-phosphate + Orthophosphate (R01845, EC 3.1.3.11, 3.1.3.37). Catalysed by fructose-1,6-bisphosphatase II / sedoheptulose-1,7-bisphosphatase: glpX.
(11) Sedoheptulose 7-phosphate + D-Glyceraldehyde 3-phosphate <=> D-Ribose 5-phosphate + D-Xylulose 5-phosphate (R01641, EC 2.2.1.1). Catalysed by transketolase: PMM1235, PMM1236, tktA.
(12) D-Ribose 5-phosphate <=> D-Ribulose 5-phosphate (R01056, EC 5.3.1.6). Catalysed by ribose 5-phosphate isomerase A: rpiA (PMM1489).
(13) From the product of step 11: D-Xylulose 5-phosphate <=> D-Ribulose 5-phosphate. D-Ribulose 5-phosphate <=> D-Xylulose 5-phosphate (R01529, EC 5.1.3.1). Catalysed by ribulose-phosphate 3-epimerase: rpe (PMM0766).
(14) D-Ribulose 5-phosphate => D-Ribulose 1,5-bisphosphate. ATP + D-Ribulose 5-phosphate <=> ADP + D-Ribulose 1,5-bisphosphate (R01523, EC 2.7.1.19). Catalysed by phosphoribulokinase: prk (PMM0785).

Reaction sequence 2
(1) beta-D-Glucose 6-phosphate => D-Glucono-1,5-lactone 6-phosphate. beta-D-Glucose 6-phosphate + NADP+ <=> D-Glucono-1,5-lactone 6-phosphate + NADPH + H+ (R02736, EC 1.1.1.363, 1.1.1.49). Catalysed by glucose-6-phosphate 1-dehydrogenase: zwf (PMM1074). Alternatively: beta-D-Glucose 6-phosphate + NAD+ <=> D-Glucono-1,5-lactone 6-phosphate + NADH + H+ (R10907, EC 1.1.1.363). Catalysed by glucose-6-phosphate 1-dehydrogenase: zwf.
(2) D-Glucono-1,5-lactone 6-phosphate => 6-Phospho-D-gluconate. D-Glucono-1,5-lactone 6-phosphate + H2O <=> 6-Phospho-D-gluconate (R02035, EC 3.1.1.31). Catalysed by 6-phosphogluconolactonase: PMM0771.
(3) 6-Phospho-D-gluconate => D-Ribulose 5-phosphate. 6-Phospho-D-gluconate + NADP+ <=> D-Ribulose 5-phosphate + CO2 + NADPH + H+ (R01528, EC 1.1.1.44). Catalysed by 6-phosphogluconate dehydrogenase: gnd (PMM0770). Alternatively: 6-Phospho-D-gluconate + NAD+ <=> D-Ribulose 5-phosphate + CO2 + NADH + H+ (R10221, EC 1.1.1.343). Catalysed by 6-phosphogluconate dehydrogenase: gnd.
(4) D-Ribulose 5-phosphate <=> D-Xylulose 5-phosphate. Reaction R01529 (rpe), as in step 13 of reaction sequence 1.
(5) From the product of step 3: D-Ribulose 5-phosphate <=> D-Ribose 5-phosphate. Reaction R01056 (rpiA), as in step 12 of reaction sequence 1.
(6) D-Ribose 5-phosphate + D-Xylulose 5-phosphate <=> Sedoheptulose 7-phosphate + D-Glyceraldehyde 3-phosphate. Reaction R01641 (PMM1235, PMM1236, tktA), as in step 11 of reaction sequence 1.
(7) Sedoheptulose 7-phosphate + D-Glyceraldehyde 3-phosphate <=> D-Erythrose 4-phosphate + D-Fructose 6-phosphate. Reaction R08575 (tal), as in step 9 of reaction sequence 1.
(8) D-Erythrose 4-phosphate + D-Xylulose 5-phosphate <=> D-Fructose 6-phosphate + D-Glyceraldehyde 3-phosphate. Reaction R01067 (PMM1235, PMM1236, tktA), as in step 7 of reaction sequence 1.
(9) D-Fructose 6-phosphate <=> alpha-D-Glucose 6-phosphate. alpha-D-Glucose 6-phosphate <=> D-Fructose 6-phosphate (R13199, EC 5.3.1.9). Catalysed by glucose-6-phosphate isomerase: pgi (PMM0890).
(10) alpha-D-Glucose 6-phosphate <=> beta-D-Glucose 6-phosphate (R02739, EC 5.3.1.9). Catalysed by glucose-6-phosphate isomerase: pgi.

Reaction sequence 3
(1) Glycerone phosphate <=> D-Glyceraldehyde 3-phosphate. Reaction R01015 (tpi), as in step 4 of reaction sequence 1.
(2) D-Glyceraldehyde 3-phosphate <=> 3-Phospho-D-glyceroyl phosphate. Reaction R01061 (gap2), as in step 3 of reaction sequence 1. Alternatively: Reaction R01063 (gap2), as in step 3 of reaction sequence 1.
(3) 3-Phospho-D-glyceroyl phosphate <=> 3-Phospho-D-glycerate. Reaction R01512 (pgk), as in step 2 of reaction sequence 1.
(4) 3-Phospho-D-glycerate <=> 2-Phospho-D-glycerate. 2-Phospho-D-glycerate <=> 3-Phospho-D-glycerate (R01518, EC 5.4.2.12). Catalysed by 2,3-bisphosphoglycerate-independent phosphoglycerate mutase: pgmI (PMM1434).
(5) 2-Phospho-D-glycerate <=> Phosphoenolpyruvate. 2-Phospho-D-glycerate <=> Phosphoenolpyruvate + H2O (R00658, EC 4.2.1.11). Catalysed by enolase 1/2/3: eno (PMM0208).
(6) Phosphoenolpyruvate => Pyruvate. ATP + Pyruvate <=> ADP + Phosphoenolpyruvate (R00200, EC 2.7.1.40). Catalysed by pyruvate kinase: pykF (PMM0912).

Reaction sequence 4
(1) Glycine + Lipoylprotein <=> [Protein]-S8-aminomethyldihydrolipoyllysine + CO2 (R03425, EC 1.4.4.2). Catalysed by glycine cleavage system P protein (glycine dehydrogenase): gcvP (PMM1668).
(2) [Protein]-S8-aminomethyldihydrolipoyllysine + Tetrahydrofolate <=> Dihydrolipoylprotein + 5,10-Methylenetetrahydrofolate + Ammonia (R04125, EC 2.1.2.10). Catalysed by glycine cleavage system T protein (aminomethyltransferase): gcvT (PMM1687).
(3) Dihydrolipoylprotein => Lipoylprotein. Dihydrolipoylprotein + NAD+ <=> Lipoylprotein + NADH + H+ (R03815, EC 1.8.1.4). Catalysed by dihydrolipoyl dehydrogenase: lpdA (PMM1298).
(4) From the substrate of step 2: Glycine + Tetrahydrofolate => Ammonia + 5,10-Methylenetetrahydrofolate. Glycine + Tetrahydrofolate + NAD+ <=> 5,10-Methylenetetrahydrofolate + Ammonia + CO2 + NADH + H+ (R01221, EC 1.4.1.27). Catalysed by glycine cleavage system P protein (glycine dehydrogenase): gcvP; dihydrolipoyl dehydrogenase: lpdA; glycine cleavage system T protein (aminomethyltransferase): gcvT; glycine cleavage system H protein: gcsH (PMM1669).

Reaction sequence 5
(1) Oxaloacetate + Acetyl-CoA <=> Citrate. Citrate + CoA <=> Acetyl-CoA + H2O + Oxaloacetate (R00351, EC 2.3.3.5). Catalysed by 2-methylcitrate synthase: gltA (PMM0161).
(2) Citrate => Isocitrate. Citrate <=> cis-Aconitate + H2O (R01325, EC 4.2.1.3). Catalysed by aconitate hydratase 2 / 2-methylisocitrate dehydratase: acnB (PMM1700). Then: Isocitrate <=> cis-Aconitate + H2O (R01900, EC 4.2.1.3). Catalysed by aconitate hydratase 2 / 2-methylisocitrate dehydratase: acnB. Alternatively: Citrate <=> Isocitrate (R01324, EC 4.2.1.3). Catalysed by aconitate hydratase 2 / 2-methylisocitrate dehydratase: acnB.
(3) Isocitrate => 2-Oxoglutarate. Isocitrate + NADP+ <=> Oxalosuccinate + NADPH + H+ (R01899, EC 1.1.1.42). Catalysed by isocitrate dehydrogenase: icd (PMM1596). Then: Oxalosuccinate <=> 2-Oxoglutarate + CO2 (R00268, EC 1.1.1.42). Catalysed by isocitrate dehydrogenase: icd. Alternatively: Isocitrate + NADP+ <=> 2-Oxoglutarate + CO2 + NADPH + H+ (R00267, EC 1.1.1.42). Catalysed by isocitrate dehydrogenase: icd.

Reaction sequence 6
(1) L-Serine => O-Acetyl-L-serine. L-Serine + Acetyl-CoA <=> O-Acetyl-L-serine + CoA (R00586, EC 2.3.1.30). Catalysed by serine O-acetyltransferase: cysE (PMM1638).
(2) O-Acetyl-L-serine + Hydrogen sulfide => L-Cysteine. O-Acetyl-L-serine + Hydrogen sulfide <=> L-Cysteine + Acetate (R00897, EC 2.5.1.47). Catalysed by cysteine synthase: cysK2 (PMM0123), cysK1 (PMM0407).

Reaction sequence 7 (genes listed for only part of it)
(1) D-Ribulose 1,5-bisphosphate => 2-Phosphoglycolate + 3-Phospho-D-glycerate. D-Ribulose 1,5-bisphosphate + Oxygen <=> 3-Phospho-D-glycerate + 2-Phosphoglycolate (R03140, EC 4.1.1.39). Catalysed by ribulose-bisphosphate carboxylase large chain: rbcL; ribulose-bisphosphate carboxylase small chain: rbcS.
(2) 2-Phosphoglycolate => Glycolate. Reaction R01334. No gene is listed for this step.
(3) Glycolate + Oxygen => Glyoxylate + Hydrogen peroxide. Reaction R00475. No gene is listed for this step.
(4) Hydrogen peroxide => Oxygen. Reaction R00009. No gene is listed for this step.
(5) From the product of step 3: Glyoxylate + L-Glutamate => 2-Oxoglutarate + Glycine. Glycine + 2-Oxoglutarate <=> Glyoxylate + L-Glutamate (R00372, EC 2.6.1.44). Catalysed by alanine-glyoxylate transaminase / serine-glyoxylate transaminase / serine-pyruvate transaminase: spt (PMM0919).
  Alternative to step 5: Glyoxylate => Glycine. L-Alanine + Glyoxylate <=> Pyruvate + Glycine (R00369, EC 2.6.1.44). Catalysed by alanine-glyoxylate transaminase / serine-glyoxylate transaminase / serine-pyruvate transaminase: spt.
(6) Glycine => L-Serine. 5,10-Methylenetetrahydrofolate + Glycine + H2O <=> Tetrahydrofolate + L-Serine (R00945, EC 2.1.2.1). Catalysed by glycine hydroxymethyltransferase: glyA (PMM0258).
(7) L-Serine + Glyoxylate <=> Hydroxypyruvate + Glycine (R00588, EC 2.6.1.45). Catalysed by alanine-glyoxylate transaminase / serine-glyoxylate transaminase / serine-pyruvate transaminase: spt.
(8) Hydroxypyruvate => D-Glycerate. Reaction R01388 or R01392. No gene is listed for this step.
(9) D-Glycerate => 3-Phospho-D-glycerate. ATP + D-Glycerate <=> ADP + 3-Phospho-D-glycerate (R01514, EC 2.7.1.31). Catalysed by D-glycerate 3-kinase: PMM0959.
(10) From the product of step 7: Glycine => Ammonia. Reaction R01221 (gcvP, lpdA, gcvT, gcsH), as in step 4 of reaction sequence 4.

Further reactions
  Acetyl-CoA => Malonyl-CoA. ATP + Acetyl-CoA + HCO3- <=> ADP + Orthophosphate + Malonyl-CoA (R00742, EC 6.4.1.2). Catalysed by acetyl-CoA carboxylase, biotin carboxylase subunit: accC (PMM0060); acetyl-CoA carboxylase carboxyl transferase subunit alpha: accA (PMM0534); acetyl-CoA carboxylase carboxyl transferase subunit beta: accD (PMM0784); acetyl-CoA carboxylase biotin carboxyl carrier protein: accB (PMM0027).
  Fumarate <=> (S)-Malate. (S)-Malate <=> Fumarate + H2O (R01082, EC 4.2.1.2). Catalysed by fumarate hydratase, class II: fumC (PMM1466).
  Phosphoenolpyruvate => Oxaloacetate. Orthophosphate + Oxaloacetate <=> H2O + Phosphoenolpyruvate + CO2 (R00345, EC 4.1.1.31). Catalysed by phosphoenolpyruvate carboxylase: ppc (PMM1575).
  alpha-D-Glucose => alpha-D-Glucose 6-phosphate. ATP + alpha-D-Glucose <=> ADP + alpha-D-Glucose 6-phosphate (R01786, EC 2.7.1.2). Catalysed by glucokinase: PMM0596.
  Acetate => Acetyl-CoA. ATP + Acetate + CoA <=> AMP + Diphosphate + Acetyl-CoA (R00235, EC 6.2.1.1). Catalysed by acetyl-CoA synthetase: acs (PMM0619).
  10-Formyltetrahydrofolate => 5,10-Methenyltetrahydrofolate. 5,10-Methenyltetrahydrofolate + H2O <=> 10-Formyltetrahydrofolate + H+ (R01655, EC 3.5.4.9). Catalysed by methylenetetrahydrofolate dehydrogenase (NADP+) / methenyltetrahydrofolate cyclohydrolase: folD (PMM1069).
  5,10-Methenyltetrahydrofolate => 5,10-Methylenetetrahydrofolate. 5,10-Methylenetetrahydrofolate + NADP+ <=> 5,10-Methenyltetrahydrofolate + NADPH (R01220, EC 1.5.1.5). Catalysed by methylenetetrahydrofolate dehydrogenase (NADP+) / methenyltetrahydrofolate cyclohydrolase: folD.
  5,10-Methylenetetrahydrofolate => 5-Methyltetrahydrofolate. 5-Methyltetrahydrofolate + NAD+ <=> 5,10-Methylenetetrahydrofolate + NADH + H+ (R07168, EC 1.5.1.54). Catalysed by methylenetetrahydrofolate reductase (NADH): PMM0153.
  2-Dehydro-3-deoxy-6-phospho-D-gluconate <=> D-Glyceraldehyde 3-phosphate + Pyruvate (R05605, EC 4.1.2.14). Catalysed by 2-dehydro-3-deoxyphosphogluconate aldolase / (4S)-4-hydroxy-2-oxoglutarate aldolase: PMM0225.
  3-Phospho-D-glycerate => 3-Phosphonooxypyruvate. 3-Phospho-D-glycerate + NAD+ <=> 3-Phosphonooxypyruvate + NADH + H+ (R01513, EC 1.1.1.95). Catalysed by D-3-phosphoglycerate dehydrogenase / 2-oxoglutarate reductase: serA (PMM1354).
  D-Ribose 5-phosphate <=> 5-Phospho-alpha-D-ribose 1-diphosphate. ATP + D-Ribose 5-phosphate <=> AMP + 5-Phospho-alpha-D-ribose 1-diphosphate (R01049, EC 2.7.6.1). Catalysed by ribose-phosphate pyrophosphokinase: kprS (PMM1080).
  (S)-Malate => Oxaloacetate. (S)-Malate + Quinone <=> Oxaloacetate + Hydroquinone (R00361, EC 1.1.5.4). Catalysed by malate dehydrogenase (quinone): mqo (PMM0419).
  (Z)-But-2-ene-1,2,3-tricarboxylate <=> (2S,3R)-3-Hydroxybutane-1,2,3-tricarboxylate. (2S,3R)-3-Hydroxybutane-1,2,3-tricarboxylate <=> (Z)-But-2-ene-1,2,3-tricarboxylate + H2O (R04425, EC 4.2.1.99). Catalysed by aconitate hydratase 2 / 2-methylisocitrate dehydratase: acnB.
  Pyruvate => Acetyl-CoA. Pyruvate + CoA + NAD+ <=> Acetyl-CoA + CO2 + NADH + H+ (R00209, EC 1.2.1.104). Catalysed by pyruvate dehydrogenase E1 component subunit alpha: pdhA (PMM1288); pyruvate dehydrogenase E1 component subunit beta: pdhB (PMM0930); dihydrolipoyl dehydrogenase: lpdA; pyruvate dehydrogenase E2 component (dihydrolipoyllysine-residue acetyltransferase): pdhC (PMM0405).
  2-Oxoglutarate => Succinyl-CoA. 2-Oxoglutarate + CoA + NAD+ <=> Succinyl-CoA + CO2 + NADH + H+ (R08549, EC 1.2.1.105). Catalysed by dihydrolipoyl dehydrogenase: lpdA.
  alpha-D-Glucose 6-phosphate <=> beta-D-Fructose 6-phosphate (R02740, EC 5.3.1.9). Catalysed by glucose-6-phosphate isomerase: pgi.
  L-Serine => Ammonia + Pyruvate. L-Serine <=> Pyruvate + Ammonia (R00220, EC 4.3.1.19). Catalysed by threonine dehydratase: ilvA (PMM0908).
  Formaldehyde => Formate. S-(Hydroxymethyl)glutathione + NAD+ <=> S-Formylglutathione + NADH + H+ (R06983, EC 1.1.1.284). Catalysed by S-(hydroxymethyl)glutathione dehydrogenase / alcohol dehydrogenase: PMM1234.

The pathway described above: Carbon metabolism - Prochlorococcus marinus subsp. pastoris CCMP1986
KEGG pathway pmm01200
Class: Pathway map

Modules complete in this genome
  Cysteine biosynthesis, serine => cysteine (M00021)
  Citrate cycle, first carbon oxidation, oxaloacetate => 2-oxoglutarate (M00010)
  Glycolysis, core module involving three-carbon compounds (M00002)
  Pentose phosphate pathway (Pentose phosphate cycle) (M00004)
  PRPP biosynthesis, ribose-5P => PRPP (M00005)
  Pentose phosphate pathway, oxidative phase, glucose-6P => ribulose-5P (M00006)
  Pentose phosphate pathway, non-oxidative phase, fructose-6P => ribose-5P (M00007)
  Glycine cleavage system (M00621)
  Pyruvate oxidation, pyruvate => acetyl-CoA (M00307)
  Reductive pentose phosphate cycle (Calvin cycle) (M00165)
